AGORA2 Escherichia coli MP020980 1: Fructose and mannose metabolism
Organism: Escherichia coli MP020980 1
34 reactions and 56 genes.

reaction | equation | compartment | EC | gene rule | PMID
ATP:D-allose 6-phosphotransferase | D-Allose + ATP <-> ADP + D-Allose 6-phosphate + proton | cytosol | - | WP_001402175.1 | -
Alditol:NADP+ 1-oxidoreductase | Glycitol + Nicotinamide adenine dinucleotide phosphate <-> Aldose + proton + Nicotinamide adenine dinucleotide phosphate - reduced | cytosol | - | WP_001058807.1 | -
Alditol:NAD+ 1-oxidoreductase | Glycitol + Nicotinamide adenine dinucleotide <-> Aldose + proton + Nicotinamide adenine dinucleotide - reduced | cytosol | - | WP_001058807.1 | -
alpha-D-Glucose:NADP+ 1-oxidoreductase | Nicotinamide adenine dinucleotide phosphate + D-glucitol <-> D-glucose + proton + Nicotinamide adenine dinucleotide phosphate - reduced | cytosol | - | WP_001058807.1 | -
xylose isomerase | D-glucose <-> D-Fructose | cytosol | 5.3.1.5 | (WP_001149592.1 or ECMP0209801_RS23385) or (WP_000789985.1 or ECMP0209801_RS25955) | -
D-Fructose 2-phosphate phosphatase | beta-D-Fructose 2-phosphate + Water <-> D-Fructose + proton + hydrogenphosphate | cytosol | - | WP_003565727.1 | -
Hexokinase (D-Fructose:ATP) | ATP + D-Fructose -> ADP + D-Fructose 6-phosphate + proton | cytosol | 2.7.1.1, 2.7.1.4 | - | -
ADP:D-fructose-6-phosphate 1-phosphotransferase | ADP + D-Fructose 6-phosphate <-> AMP + D-Fructose 1,6-bisphosphate + proton | cytosol | - | WP_003581306.1 or WP_000621656.1 or ECMP0209801_RS24375 | -
mannitol-1-phosphate 5-dehydrogenase | D-Mannitol 1-phosphate + Nicotinamide adenine dinucleotide <-> D-Fructose 6-phosphate + proton + Nicotinamide adenine dinucleotide - reduced | cytosol | 1.1.1.17 | (WP_071524575.1 or WP_071524622.1 or ECMP0209801_RS23565 or WP_000645424.1) or (WP_000645424.1 or ECMP0209801_RS23565 or WP_071524575.1 or WP_071524622.1) | -
Mannose-6-Phosphate Isomerase | D-Mannose 6-phosphate <-> D-Fructose 6-phosphate | cytosol | 5.3.1.8 | ECMP0209801_RS13855 or WP_001170701.1 or ECMP0209801_RS11480 | -
sorbitol-6-phosphate dehydrogenase | Nicotinamide adenine dinucleotide + D-Sorbitol 6-phosphate <-> D-Fructose 6-phosphate + proton + Nicotinamide adenine dinucleotide - reduced | cytosol | 1.1.1.140 | (WP_001195423.1 or ECMP0209801_RS25820 or ECMP0209801_RS17325) or (ECMP0209801_RS17325 or ECMP0209801_RS25820 or WP_001195423.1) | -
Ketohexokinase | ATP + D-Fructose -> ADP + D-Fructose 1-phosphate + proton | cytosol | 2.7.1.3 | ECMP0209801_RS25700 | -
D-Fructose 1-Phosphate D-Glyceraldehyde-3-Phosphate-Lyase | D-Fructose 1-phosphate <-> Dihydroxyacetone phosphate + D-Glyceraldehyde | cytosol | 4.1.2.13 | ECMP0209801_RS18665 or WP_000440775.1 | -
L-fuculose 1-phosphate aldolase | L-Fuculose 1-phosphate <-> Dihydroxyacetone phosphate + (S)-lactaldehyde | cytosol | 4.1.2.17 | ECMP0209801_RS17835 or ECMP0209801_RS20150 | -
Rhamnulose-1-phosphate aldolase | L-Rhamnulose 1-phosphate <-> Dihydroxyacetone phosphate + (S)-lactaldehyde | cytosol | 4.1.2.19 | WP_001402673.1 or ECMP0209801_RS25155 | -
Triokinase | ATP + D-Glyceraldehyde -> ADP + Glyceraldehyde 3-phosphate + proton | cytosol | 2.7.1.28 | WP_000706356.1 or ECMP0209801_RS05410 | -
alpha-D-mannosyl-3-phosphoglycerate phosphohydrolase | 2-(alpha-D-Mannosyl)-3-phosphoglycerate + Water <-> proton + 2(alpha-D-Mannosyl)-D-glycerate + hydrogenphosphate | cytosol | - | WP_000213425.1 | -
ATP:erythritol 4-phosphotransferase | ATP + Erythritol <-> ADP + D-Erythritol 4-phosphate | cytosol | - | ECMP0209801_RS25300 or WP_000136788.1 | -
Fructose-2, 6-Bisphosphate 2-Phosphatase | beta-D-fructofuranose 2,6-bisphosphate(4-) + Water -> D-Fructose 6-phosphate + hydrogenphosphate | cytosol | 3.1.3.46 | ECMP0209801_RS05270 or ECMP0209801_RS25385 | -
L-fucose isomerase | L-fucose <-> L-fuculose | cytosol | 5.3.1.25 | ECMP0209801_RS17845 or WP_001474585.1 | -
L-fuculokinase | ATP + L-fuculose -> ADP + L-Fuculose 1-phosphate + proton | cytosol | 2.7.1.51 | WP_000808376.1 or ECMP0209801_RS17850 | -
Fucokinase | ATP + L-fucose -> ADP + L-Fucose 1-phosphate + proton | cytosol | 2.7.1.52 | ECMP0209801_RS14460 or WP_000091263.1 | -
Hexokinase (D-Mannose:ATP) | ATP + D-Mannose -> ADP + proton + D-Mannose 6-phosphate | cytosol | 2.7.1.1, 2.7.1.7 | - | -
Phosphomannomutase | D-Mannose 1-phosphate <-> D-Mannose 6-phosphate | cytosol | 5.4.2.8 | ECMP0209801_RS13850 | -
Mannose-1-Phosphate Guanylyltransferase (GDP) | GDP + proton + D-Mannose 1-phosphate -> GDP-alpha-D-mannose(2-) + hydrogenphosphate | cytosol | 2.7.7.22 | ECMP0209801_RS13855 or ECMP0209801_RS13855 | -
GDP-D-Mannose Dehydratase | GDP-alpha-D-mannose(2-) -> GDP-4-dehydro-6-deoxy-alpha-D-mannose(2-) + Water | cytosol | 4.2.1.47 | WP_000048190.1 or ECMP0209801_RS13875 | -
GDP-L-Fucose Synthase | GDP-4-dehydro-6-deoxy-alpha-D-mannose(2-) + proton + Nicotinamide adenine dinucleotide phosphate - reduced -> GDP-L-fucose(2-) + Nicotinamide adenine dinucleotide phosphate | cytosol | 1.1.1.271 | ECMP0209801_RS13870 | -
Alpha-galactosidase (EC 3.2.1.22) | Water + mannotriose (beta-1,4) <-> D-Galactose + Melibiose | cytosol | 3.2.1.22 | ECMP0209801_RS26440 | -
mannitol 1 phosphatase | Water + D-Mannitol 1-phosphate -> D-Mannitol + hydrogenphosphate | cytosol | - | ECMP0209801_RS08070 | -
L-rhamnose isomerase | L-Rhamnose <-> L-Rhamnulose | cytosol | 5.3.1.14 | (ECMP0209801_RS25160 or WP_000211512.1) or (WP_000211512.1 or ECMP0209801_RS25160) | -
rhamnulokinase | ATP + L-Rhamnulose -> ADP + proton + L-Rhamnulose 1-phosphate | cytosol | 2.7.1.5 | ECMP0209801_RS25165 or WP_000144052.1 | -
salicylaldehyde:NAD+ oxidoreductase | Water + Nicotinamide adenine dinucleotide + Salicylaldehyde <-> 2 proton + Nicotinamide adenine dinucleotide - reduced + Salicylic acid, o-Hydroxybenzoic acid | cytosol | - | WP_001289176.1 or WP_003580122.1 or ECMP0209801_RS21705 | -
L-sorbose 1-phosphate reductase | Nicotinamide adenine dinucleotide phosphate - reduced + L-Sorbose 1-phosphate <-> Nicotinamide adenine dinucleotide phosphate + D-Sorbitol 6-phosphate | cytosol | 1.1.1.- | WP_000853221.1 or WP_000858546.1 or ECMP0209801_RS25795 | -
Xylitol:NADP+ oxidoreductase | Nicotinamide adenine dinucleotide phosphate + xylitol <-> proton + Nicotinamide adenine dinucleotide phosphate - reduced + aldehydo-D-xylose | cytosol | 1.1.1.179 | WP_001058807.1 | -

Genes: WP_001402175.1, WP_003581306.1, WP_000621656.1, ECMP0209801_RS24375, WP_001058807.1, WP_000213425.1, WP_003565727.1, ECMP0209801_RS25300, WP_000136788.1, ECMP0209801_RS18665, WP_000440775.1, ECMP0209801_RS05270, ECMP0209801_RS25385, ECMP0209801_RS17845, WP_001474585.1, WP_000808376.1, ECMP0209801_RS17850, ECMP0209801_RS17835, ECMP0209801_RS20150, ECMP0209801_RS14460, WP_000091263.1, ECMP0209801_RS13870, WP_000048190.1, ECMP0209801_RS13875, ECMP0209801_RS25700, WP_071524575.1, WP_071524622.1, ECMP0209801_RS23565, WP_000645424.1, ECMP0209801_RS13855, WP_001170701.1, ECMP0209801_RS11480, ECMP0209801_RS26440, ECMP0209801_RS08070, ECMP0209801_RS13850, ECMP0209801_RS25160, WP_000211512.1, ECMP0209801_RS25165, WP_000144052.1, WP_001402673.1, ECMP0209801_RS25155, WP_001195423.1, ECMP0209801_RS25820, ECMP0209801_RS17325, WP_001289176.1, WP_003580122.1, ECMP0209801_RS21705, WP_000853221.1, WP_000858546.1, ECMP0209801_RS25795, WP_000706356.1, ECMP0209801_RS05410, WP_001149592.1, ECMP0209801_RS23385, WP_000789985.1, ECMP0209801_RS25955